Pathway: Fatty acid metabolism - Cyprinodon variegatus (sheepshead minnow) (part 2 of 2)
KEGG pathway cvg01212
Organism: Cyprinodon variegatus (sheepshead minnow) (Eukaryotes > Animals > Fishes > other Teleostei)
Genes are placed on KEGG's reference pathway by orthology. The organism may not use every step.

beta-Oxidation (module M00087, complete in this genome):
Step 24: 3-Oxohexanoyl-CoA <=> Butanoyl-CoA + Acetyl-CoA. Acetyl-CoA + Butanoyl-CoA <=> CoA + 3-Oxohexanoyl-CoA (R01177, EC 2.3.1.16, 2.3.1.9). Catalysed by acetyl-CoA C-acetyltransferase: acat2 (107081647), acat1 (107091366); acetyl-CoA acyltransferase 2: acaa2; acetyl-CoA acyltransferase: hadhb; acetyl-CoA acyltransferase 1: acaa1.
Step 25: Butanoyl-CoA <=> Crotonoyl-CoA. Butanoyl-CoA + FAD <=> FADH2 + Crotonoyl-CoA (R01175, EC 1.3.3.6, 1.3.8.1, 1.3.8.7). Catalysed by acyl-CoA oxidase: acox1, acox3; butyryl-CoA dehydrogenase: acads; acyl-CoA dehydrogenase: 107094221, 107094222; short-chain 2-methylacyl-CoA dehydrogenase: acadsb.
Step 26: Crotonoyl-CoA <=> (S)-3-Hydroxybutanoyl-CoA. (S)-3-Hydroxybutanoyl-CoA <=> Crotonoyl-CoA + H2O (R03026, EC 4.2.1.17). Catalysed by enoyl-CoA hydratase: echs1; enoyl-CoA hydratase / 3-hydroxyacyl-CoA dehydrogenase / 3,2-trans-enoyl-CoA isomerase: ehhadh; enoyl-CoA hydratase / long-chain 3-hydroxyacyl-CoA dehydrogenase: hadhab.
Step 27: (S)-3-Hydroxybutanoyl-CoA <=> Acetoacetyl-CoA. (S)-3-Hydroxybutanoyl-CoA + NAD+ <=> Acetoacetyl-CoA + NADH + H+ (R01975, EC 1.1.1.35). Catalysed by 3-hydroxyacyl-CoA dehydrogenase: hadh; enoyl-CoA hydratase / 3-hydroxyacyl-CoA dehydrogenase / 3,2-trans-enoyl-CoA isomerase: ehhadh.
Step 28: Acetoacetyl-CoA <=> Acetyl-CoA. 2 Acetyl-CoA <=> CoA + Acetoacetyl-CoA (R00238, EC 2.3.1.16, 2.3.1.9). Catalysed by acetyl-CoA C-acetyltransferase: acat2, acat1; acetyl-CoA acyltransferase 2: acaa2; acetyl-CoA acyltransferase: hadhb; acetyl-CoA acyltransferase 1: acaa1.

Fatty acid elongation in mitochondria (module M00085, complete in this genome):
Step 1: Acyl-CoA + Acetyl-CoA => 3-Oxoacyl-CoA. Acyl-CoA + Acetyl-CoA <=> CoA + 3-Oxoacyl-CoA (R00391, EC 2.3.1.16). Catalysed by acetyl-CoA acyltransferase 2: acaa2; acetyl-CoA acyltransferase: hadhb.
Step 2: 3-Oxoacyl-CoA => (3S)-3-Hydroxyacyl-CoA. (3S)-3-Hydroxyacyl-CoA + NAD+ <=> 3-Oxoacyl-CoA + NADH + H+ (R01778, EC 1.1.1.211, 1.1.1.35). Catalysed by 3-hydroxyacyl-CoA dehydrogenase: hadh; enoyl-CoA hydratase / long-chain 3-hydroxyacyl-CoA dehydrogenase: hadhab.
Step 3: (3S)-3-Hydroxyacyl-CoA => trans-2,3-Dehydroacyl-CoA. (3S)-3-Hydroxyacyl-CoA <=> trans-2,3-Dehydroacyl-CoA + H2O (R02685, EC 4.2.1.17). Catalysed by enoyl-CoA hydratase: echs1; enoyl-CoA hydratase / long-chain 3-hydroxyacyl-CoA dehydrogenase: hadhab.
Step 4: trans-2,3-Dehydroacyl-CoA => Acyl-CoA. Acyl-CoA + NADP+ <=> trans-2,3-Dehydroacyl-CoA + NADPH + H+ (R07162, EC 1.3.1.38). Catalysed by mitochondrial enoyl-[acyl-carrier protein] reductase / trans-2-enoyl-CoA reductase: mecr.
Step 5: From the substrate of step 1: Butanoyl-CoA + Acetyl-CoA <=> 3-Oxohexanoyl-CoA. Reaction R01177 (acat2, acat1, acaa2, hadhb, acaa1), as in step 24 of module M00087.
Step 6: 3-Oxohexanoyl-CoA <=> (S)-Hydroxyhexanoyl-CoA. Reaction R04748 (hadh, ehhadh, hadhab), as in step 23 of module M00087.
Step 7: (S)-Hydroxyhexanoyl-CoA <=> trans-Hex-2-enoyl-CoA. Reaction R04749 (echs1, ehhadh, hadhab), as in step 22 of module M00087.
Step 8: trans-Hex-2-enoyl-CoA => Hexanoyl-CoA. trans-Hex-2-enoyl-CoA + NADPH + H+ <=> Hexanoyl-CoA + NADP+ (R06985, EC 1.3.1.38). Catalysed by mitochondrial enoyl-[acyl-carrier protein] reductase / trans-2-enoyl-CoA reductase: mecr.
Step 9: Hexanoyl-CoA + Acetyl-CoA <=> 3-Oxooctanoyl-CoA. Reaction R04747 (acaa2, hadhb, acaa1), as in step 20 of module M00087.
Step 10: 3-Oxooctanoyl-CoA <=> (S)-3-Hydroxyoctanoyl-CoA. Reaction R04745 (hadh, ehhadh, hadhab), as in step 19 of module M00087.
Step 11: (S)-3-Hydroxyoctanoyl-CoA <=> trans-Oct-2-enoyl-CoA. Reaction R04746 (echs1, ehhadh, hadhab), as in step 18 of module M00087.
Step 12: trans-Oct-2-enoyl-CoA => Octanoyl-CoA. Octanoyl-CoA + NADP+ <=> trans-Oct-2-enoyl-CoA + NADPH + H+ (R03776, EC 1.3.1.38). Catalysed by mitochondrial enoyl-[acyl-carrier protein] reductase / trans-2-enoyl-CoA reductase: mecr.
Step 13: Octanoyl-CoA + Acetyl-CoA <=> 3-Oxodecanoyl-CoA. Reaction R03778 (acaa2, hadhb, acaa1), as in step 16 of module M00087.
Step 14: 3-Oxodecanoyl-CoA <=> (S)-Hydroxydecanoyl-CoA. Reaction R04743 (hadh, ehhadh, hadhab), as in step 15 of module M00087.
Step 15: (S)-Hydroxydecanoyl-CoA <=> trans-Dec-2-enoyl-CoA. Reaction R04744 (echs1, ehhadh, hadhab), as in step 14 of module M00087.
Step 16: trans-Dec-2-enoyl-CoA => Decanoyl-CoA. Decanoyl-CoA + NADP+ <=> trans-Dec-2-enoyl-CoA + NADPH + H+ (R04753, EC 1.3.1.38). Catalysed by mitochondrial enoyl-[acyl-carrier protein] reductase / trans-2-enoyl-CoA reductase: mecr.
Step 17: Decanoyl-CoA + Acetyl-CoA <=> 3-Oxododecanoyl-CoA. Reaction R04742 (acaa2, hadhb, acaa1), as in step 12 of module M00087.
Step 18: 3-Oxododecanoyl-CoA <=> (S)-3-Hydroxydodecanoyl-CoA. Reaction R04741 (hadh, ehhadh, hadhab), as in step 11 of module M00087.
Step 19: (S)-3-Hydroxydodecanoyl-CoA <=> 2-trans-Dodecenoyl-CoA. Reaction R04170 (echs1, ehhadh, hadhab), as in step 10 of module M00087.
Step 20: 2-trans-Dodecenoyl-CoA => Lauroyl-CoA. Lauroyl-CoA + NADP+ <=> 2-trans-Dodecenoyl-CoA + NADPH + H+ (R03856, EC 1.3.1.38). Catalysed by mitochondrial enoyl-[acyl-carrier protein] reductase / trans-2-enoyl-CoA reductase: mecr.
Step 21: Lauroyl-CoA + Acetyl-CoA <=> 3-Oxotetradecanoyl-CoA. Reaction R03858 (acaa2, hadhb, acaa1), as in step 8 of module M00087.
Step 22: 3-Oxotetradecanoyl-CoA <=> (S)-3-Hydroxytetradecanoyl-CoA. Reaction R04739 (hadh, ehhadh, hadhab), as in step 7 of module M00087.
Step 23: (S)-3-Hydroxytetradecanoyl-CoA <=> trans-Tetradec-2-enoyl-CoA. Reaction R04740 (echs1, ehhadh, hadhab), as in step 6 of module M00087.
Step 24: trans-Tetradec-2-enoyl-CoA => Tetradecanoyl-CoA. Tetradecanoyl-CoA + NADP+ <=> trans-Tetradec-2-enoyl-CoA + NADPH + H+ (R03989, EC 1.3.1.38). Catalysed by mitochondrial enoyl-[acyl-carrier protein] reductase / trans-2-enoyl-CoA reductase: mecr.
Step 25: Tetradecanoyl-CoA + Acetyl-CoA <=> 3-Oxopalmitoyl-CoA. Reaction R03991 (acaa2, hadhb, acaa1), as in step 4 of module M00087.
Step 26: 3-Oxopalmitoyl-CoA <=> (S)-3-Hydroxyhexadecanoyl-CoA. Reaction R04737 (hadh, ehhadh, hadhab), as in step 3 of module M00087.
Step 27: (S)-3-Hydroxyhexadecanoyl-CoA <=> trans-Hexadec-2-enoyl-CoA. Reaction R04738 (echs1, ehhadh, hadhab), as in step 2 of module M00087.
Step 28: trans-Hexadec-2-enoyl-CoA => Palmitoyl-CoA. Palmitoyl-CoA + NADP+ <=> trans-Hexadec-2-enoyl-CoA + NADPH + H+ (R01278, EC 1.3.1.38). Catalysed by mitochondrial enoyl-[acyl-carrier protein] reductase / trans-2-enoyl-CoA reductase: mecr.

beta-Oxidation, peroxisome, VLCFA (module M00861, complete in this genome):
Step 1: (6Z,9Z,12Z,15Z,18Z,21Z)-Tetracosahexaenoyl-CoA => (2E,6Z,9Z,12Z,15Z,18Z,21Z)-Tetracosaheptaenoyl-CoA. (6Z,9Z,12Z,15Z,18Z,21Z)-Tetracosahexaenoyl-CoA + Oxygen <=> (2E,6Z,9Z,12Z,15Z,18Z,21Z)-Tetracosaheptaenoyl-CoA + Hydrogen peroxide (R07934, EC 1.3.3.6). Catalysed by acyl-CoA oxidase: acox1, acox3.
Step 2: (2E,6Z,9Z,12Z,15Z,18Z,21Z)-Tetracosaheptaenoyl-CoA => (3R,6Z,9Z,12Z,15Z,18Z,21Z)-3-Hydroxytetracosahexaenoyl-CoA. (3R,6Z,9Z,12Z,15Z,18Z,21Z)-3-Hydroxytetracosahexaenoyl-CoA <=> (2E,6Z,9Z,12Z,15Z,18Z,21Z)-Tetracosaheptaenoyl-CoA + H2O (R07935, EC 4.2.1.119). Catalysed by (3R)-3-hydroxyacyl-CoA dehydrogenase / 3a,7a,12a-trihydroxy-5b-cholest-24-enoyl-CoA hydratase / enoyl-CoA hydratase 2: hsd17b4 (107086311).
Step 3: (3R,6Z,9Z,12Z,15Z,18Z,21Z)-3-Hydroxytetracosahexaenoyl-CoA => (6Z,9Z,12Z,15Z,18Z,21Z)-3-Oxotetracosahexaenoyl-CoA. (3R,6Z,9Z,12Z,15Z,18Z,21Z)-3-Hydroxytetracosahexaenoyl-CoA + NAD+ <=> (6Z,9Z,12Z,15Z,18Z,21Z)-3-Oxotetracosahexaenoyl-CoA + NADH + H+ (R07936, EC 1.1.1.-). Catalysed by (3R)-3-hydroxyacyl-CoA dehydrogenase / 3a,7a,12a-trihydroxy-5b-cholest-24-enoyl-CoA hydratase / enoyl-CoA hydratase 2: hsd17b4.
Step 4: (6Z,9Z,12Z,15Z,18Z,21Z)-3-Oxotetracosahexaenoyl-CoA => (4Z,7Z,10Z,13Z,16Z,19Z)-Docosahexaenoyl-CoA. (4Z,7Z,10Z,13Z,16Z,19Z)-Docosahexaenoyl-CoA + Acetyl-CoA <=> CoA + (6Z,9Z,12Z,15Z,18Z,21Z)-3-Oxotetracosahexaenoyl-CoA (R07937, EC 2.3.1.16, 2.3.1.176). Catalysed by acetyl-CoA acyltransferase 1: acaa1; sterol carrier protein 2: scp2a (107083609).
Step 5: New starting compound: (6Z,9Z,12Z,15Z,18Z)-Tetracosapentaenoyl-CoA => (2E,6Z,9Z,12Z,15Z,18Z)-Tetracosahexaenoyl-CoA. (6Z,9Z,12Z,15Z,18Z)-Tetracosapentaenoyl-CoA + Oxygen <=> (2E,6Z,9Z,12Z,15Z,18Z)-Tetracosahexaenoyl-CoA + Hydrogen peroxide (R07950, EC 1.3.3.6). Catalysed by acyl-CoA oxidase: acox1, acox3.
Step 6: (2E,6Z,9Z,12Z,15Z,18Z)-Tetracosahexaenoyl-CoA => (3R,6Z,9Z,12Z,15Z,18Z)-3-Hydroxytetracosapentaenoyl-CoA. (3R,6Z,9Z,12Z,15Z,18Z)-3-Hydroxytetracosapentaenoyl-CoA <=> (2E,6Z,9Z,12Z,15Z,18Z)-Tetracosahexaenoyl-CoA + H2O (R07951, EC 4.2.1.119). Catalysed by (3R)-3-hydroxyacyl-CoA dehydrogenase / 3a,7a,12a-trihydroxy-5b-cholest-24-enoyl-CoA hydratase / enoyl-CoA hydratase 2: hsd17b4.
Step 7: (3R,6Z,9Z,12Z,15Z,18Z)-3-Hydroxytetracosapentaenoyl-CoA => (6Z,9Z,12Z,15Z,18Z)-3-Oxotetracosapentaenoyl-CoA. (3R,6Z,9Z,12Z,15Z,18Z)-3-Hydroxytetracosapentaenoyl-CoA + NAD+ <=> (6Z,9Z,12Z,15Z,18Z)-3-Oxotetracosapentaenoyl-CoA + NADH + H+ (R07952, EC 1.1.1.-). Catalysed by (3R)-3-hydroxyacyl-CoA dehydrogenase / 3a,7a,12a-trihydroxy-5b-cholest-24-enoyl-CoA hydratase / enoyl-CoA hydratase 2: hsd17b4.
Step 8: (6Z,9Z,12Z,15Z,18Z)-3-Oxotetracosapentaenoyl-CoA => (4Z,7Z,10Z,13Z,16Z)-Docosapentaenoyl-CoA. (4Z,7Z,10Z,13Z,16Z)-Docosapentaenoyl-CoA + Acetyl-CoA <=> CoA + (6Z,9Z,12Z,15Z,18Z)-3-Oxotetracosapentaenoyl-CoA (R07953, EC 2.3.1.16, 2.3.1.176). Catalysed by acetyl-CoA acyltransferase 1: acaa1; sterol carrier protein 2: scp2a.

Fatty acid biosynthesis, initiation (module M00082, complete in this genome):
Step 1: Acetyl-CoA => Malonyl-CoA. ATP + Acetyl-CoA + HCO3- <=> ADP + Orthophosphate + Malonyl-CoA (R00742, EC 6.4.1.2). Catalysed by acetyl-CoA carboxylase / biotin carboxylase 1: acaca (107095795).
Step 2: Malonyl-CoA => Malonyl-[acyl-carrier protein]. Malonyl-CoA + Acyl-carrier protein <=> CoA + Malonyl-[acyl-carrier protein] (R01626, EC 2.3.1.39, 2.3.1.85). Catalysed by [acyl-carrier-protein] S-malonyltransferase: 107098896, 107105005; fatty acid synthase, animal type: fasn.
Step 3: From the substrate of step 1: Acetyl-CoA => Acetyl-[acyl-carrier protein]. Acetyl-CoA + Acyl-carrier protein <=> CoA + Acetyl-[acyl-carrier protein] (R01624, EC 2.3.1.85). Catalysed by fatty acid synthase, animal type: fasn.
Step 4: Acetyl-[acyl-carrier protein] + Malonyl-[acyl-carrier protein] => Acetoacetyl-[acp]. Reaction R04355 (fasn, oxsm), as in step 1 of module M00083.

Further reactions:
* Hexadecanoic acid => Palmitoyl-CoA. ATP + Hexadecanoic acid + CoA <=> AMP + Palmitoyl-CoA + Diphosphate (R01280, EC 6.2.1.3). Catalysed by long-chain-fatty-acid---CoA ligase: acsl3b (107087285), 107089734, acsl1a (107091132), acsl5 (107093006), acsl2 (107093877), 107094155, acsl3 (107104142), acsl6 (107104927); long-chain-fatty-acid---CoA ligase: 107085208, acsbg2 (107091968).
* Hexadecanoyl-[acp] => Hexadecanoic acid. Hexadecanoyl-[acp] + H2O <=> Acyl-carrier protein + Hexadecanoic acid (R01706, EC 2.3.1.85). Catalysed by fatty acid synthase, animal type: fasn.
* Hexadecanoyl-[acp] => 3-Oxostearoyl-[acp]. Hexadecanoyl-[acp] + Malonyl-[acyl-carrier protein] <=> 3-Oxostearoyl-[acp] + Acyl-carrier protein + CO2 (R07762, EC 2.3.1.179, 2.3.1.199). Catalysed by 3-oxoacyl-[acyl-carrier-protein] synthase II: oxsm; elongation of very long chain fatty acids protein 6: elovl3 (107086525), 107090217, elovl6 (107095818).
* Palmitoyl-CoA => Hexadecanoic acid. Palmitoyl-CoA + H2O <=> CoA + Hexadecanoic acid (R01274, EC 3.1.2.22). Catalysed by palmitoyl-protein thioesterase: ppt2b (107086175), ppt1 (107094262), 107097875.
* Palmitoyl-CoA => 3-Oxostearoyl-CoA. Malonyl-CoA + Palmitoyl-CoA <=> 3-Oxostearoyl-CoA + CoA + CO2 (R07758, EC 2.3.1.199). Catalysed by elongation of very long chain fatty acids protein 6: elovl3, 107090217, elovl6.
* 3-Oxostearoyl-CoA => 3-Hydroxyoctadecanoyl-CoA. 3-Oxostearoyl-CoA + NADPH + H+ <=> 3-Hydroxyoctadecanoyl-CoA + NADP+ (R07759, EC 1.1.1.330). Catalysed by 17beta-estradiol 17-dehydrogenase / very-long-chain 3-oxoacyl-CoA reductase: hsd17b12a (107092201), hsd17b12b (107094051), hsd20b2 (107102295).
* 3-Hydroxyoctadecanoyl-CoA => (2E)-Octadecenoyl-CoA. 3-Hydroxyoctadecanoyl-CoA <=> (2E)-Octadecenoyl-CoA + H2O (R07760, EC 4.2.1.134). Catalysed by very-long-chain (3R)-3-hydroxyacyl-CoA dehydratase: 107083857, hacd1 (107086488), hacd2 (107092065), hacd3 (107101687), hacd4 (107102688).
* (2E)-Octadecenoyl-CoA => Stearoyl-CoA. (2E)-Octadecenoyl-CoA + NADPH + H+ <=> Stearoyl-CoA + NADP+ (R07761, EC 1.3.1.93). Catalysed by very-long-chain enoyl-CoA reductase: 107084911, tecra (107093427), tecrb (107094408).
* Links Stearoyl-CoA and Oleoyl-CoA. Stearoyl-CoA + 2 Ferrocytochrome b5 + Oxygen + 2 H+ <=> Oleoyl-CoA + 2 Ferricytochrome b5 + 2 H2O (R02222, EC 1.14.19.1). Catalysed by stearoyl-CoA desaturase (Delta-9 desaturase): scdb (107098787), scd (107100899).
* Linoleoyl-CoA => gamma-Linolenoyl-CoA. Linoleoyl-CoA + 2 Ferrocytochrome b5 + Oxygen + 2 H+ <=> gamma-Linolenoyl-CoA + 2 Ferricytochrome b5 + 2 H2O (R03814, EC 1.14.19.3). Catalysed by acyl-CoA 6-desaturase (Delta-6 desaturase): fads2 (107096151), 107096160, 107096161.
* (9Z,12Z,15Z)-Octadecatrienoyl-CoA => (6Z,9Z,12Z,15Z)-Octadecatetraenoyl-CoA. (9Z,12Z,15Z)-Octadecatrienoyl-CoA + 2 Ferrocytochrome b5 + Oxygen + 2 H+ <=> (6Z,9Z,12Z,15Z)-Octadecatetraenoyl-CoA + 2 Ferricytochrome b5 + 2 H2O (R07933, EC 1.14.19.3). Catalysed by acyl-CoA 6-desaturase (Delta-6 desaturase): fads2, 107096160, 107096161.
* Oleoyl-CoA => (6Z,9Z)-Octadecadienoyl-CoA. Oleoyl-CoA + 2 Ferrocytochrome b5 + Oxygen + 2 H+ <=> (6Z,9Z)-Octadecadienoyl-CoA + 2 Ferricytochrome b5 + 2 H2O (R12167, EC 1.14.19.3). Catalysed by acyl-CoA 6-desaturase (Delta-6 desaturase): fads2, 107096160, 107096161.
* L-Palmitoylcarnitine => Palmitoyl-CoA. Palmitoyl-CoA + L-Carnitine <=> CoA + L-Palmitoylcarnitine (R01923, EC 2.3.1.21). Catalysed by carnitine O-palmitoyltransferase 1, liver isoform: cpt1b (107089220), 107097221, 107100949, cpt1ab (107104256); carnitine O-palmitoyltransferase 2: cpt2 (107091690).
* (9Z,12Z,15Z,18Z,21Z)-Tetracosapentaenoyl-CoA => (6Z,9Z,12Z,15Z,18Z,21Z)-Tetracosahexaenoyl-CoA. (9Z,12Z,15Z,18Z,21Z)-Tetracosapentaenoyl-CoA + 2 Ferrocytochrome b5 + Oxygen + 2 H+ <=> (6Z,9Z,12Z,15Z,18Z,21Z)-Tetracosahexaenoyl-CoA + 2 Ferricytochrome b5 + 2 H2O (R11110, EC 1.14.19.3). Catalysed by acyl-CoA 6-desaturase (Delta-6 desaturase): fads2, 107096160, 107096161.
* (9Z,12Z,15Z,18Z)-Tetracosatetraenoyl-CoA => (6Z,9Z,12Z,15Z,18Z)-Tetracosapentaenoyl-CoA. (9Z,12Z,15Z,18Z)-Tetracosatetraenoyl-CoA + 2 Ferrocytochrome b5 + Oxygen + 2 H+ <=> (6Z,9Z,12Z,15Z,18Z)-Tetracosapentaenoyl-CoA + 2 Ferricytochrome b5 + 2 H2O (R11111, EC 1.14.19.3). Catalysed by acyl-CoA 6-desaturase (Delta-6 desaturase): fads2, 107096160, 107096161.
* Icosenoyl-CoA => (8Z,11Z)-Icosadienoyl-CoA. Icosenoyl-CoA + 2 Ferrocytochrome b5 + Oxygen + 2 H+ <=> (8Z,11Z)-Icosadienoyl-CoA + 2 Ferricytochrome b5 + 2 H2O (R12168, EC 1.14.19.3). Catalysed by acyl-CoA 6-desaturase (Delta-6 desaturase): fads2, 107096160, 107096161.
* (11Z,14Z,17Z)-Icosatrienoyl-CoA => (8Z,11Z,14Z,17Z)-Icosatetraenoyl-CoA. (11Z,14Z,17Z)-Icosatrienoyl-CoA + 2 Ferrocytochrome b5 + Oxygen + 2 H+ <=> (8Z,11Z,14Z,17Z)-Icosatetraenoyl-CoA + 2 Ferricytochrome b5 + 2 H2O (R12170, EC 1.14.19.3). Catalysed by acyl-CoA 6-desaturase (Delta-6 desaturase): fads2, 107096160, 107096161.
* (11Z,14Z)-Icosadienoyl-CoA => 8,11,14-Eicosatrienoyl-CoA. (11Z,14Z)-Icosadienoyl-CoA + 2 Ferrocytochrome b5 + Oxygen + 2 H+ <=> 8,11,14-Eicosatrienoyl-CoA + 2 Ferricytochrome b5 + 2 H2O (R12171, EC 1.14.19.3). Catalysed by acyl-CoA 6-desaturase (Delta-6 desaturase): fads2, 107096160, 107096161.
* Malonate => Malonyl-CoA. ATP + Malonate + CoA <=> AMP + Diphosphate + Malonyl-CoA (R12300, EC 6.2.1.76, 6.2.1.-). Catalysed by malonyl-CoA/methylmalonyl-CoA synthetase: acsf3 (107091333).

Other genes on the map:
* elovl5 (107084573): elongation of very long chain fatty acids protein 5 [K10244; EC 2.3.1.199]
* elovl1b (107081984): elongation of very long chain fatty acids protein 1-like [K10247; EC 2.3.1.199]
* elovl1a (107083337): elongation of very long chain fatty acids protein 1-like [K10247; EC 2.3.1.199]
* elovl8b (107081978): elongation of very long chain fatty acids protein 4-like [K10249; EC 2.3.1.199]
* elovl4a (107089631): elongation of very long chain fatty acids protein 4-like [K10249; EC 2.3.1.199]
* elovl8a (107091673): elongation of very long chain fatty acids protein 4-like [K10249; EC 2.3.1.199]
* 107097972: elongation of very long chain fatty acids protein 4-like [K10249; EC 2.3.1.199]
* elovl7a (107098476): elongation of very long chain fatty acids protein 7 [K10250; EC 2.3.1.199]
* hsd17b8 (107103718): estradiol 17-beta-dehydrogenase 8 [K13370; EC 1.1.1.62, 1.1.1.239]

Modules complete in this genome:
* beta-Oxidation, acyl-CoA synthesis (M00086)
* Fatty acid elongation in endoplasmic reticulum (M00415)
* Fatty acid biosynthesis, initiation (M00082)
* Fatty acid biosynthesis, elongation (M00083)
* Fatty acid elongation in mitochondria (M00085)
* beta-Oxidation (M00087)
* beta-Oxidation, peroxisome, VLCFA (M00861)
